Pathway: Butanoate metabolism - Mannheimia haemolytica M42548
KEGG pathway mhx00650
Organism: Mannheimia haemolytica M42548 (Prokaryotes > Bacteria > other Gammaproteobacteria > Mannheimia)
Genes are placed on KEGG's reference pathway by orthology. The organism may not use every step.
Class: Metabolism > Carbohydrate metabolism

Reactions
- Succinate semialdehyde => Succinate. Succinate semialdehyde + NAD+ + H2O <=> Succinate + NADH + H+ (R00713, EC 1.2.1.16). Catalysed by succinate-semialdehyde dehydrogenase / glutarate-semialdehyde dehydrogenase: gabD (MHH_c07780).
- Succinate semialdehyde => Succinate. Succinate semialdehyde + NADP+ + H2O <=> Succinate + NADPH + H+ (R00714, EC 1.2.1.16, 1.2.1.79). Catalysed by succinate-semialdehyde dehydrogenase / glutarate-semialdehyde dehydrogenase: gabD.
- Succinate <=> Fumarate. Quinone + Succinate <=> Hydroquinone + Fumarate (R02164, EC 1.3.5.1). Catalysed by succinate dehydrogenase flavoprotein subunit: frdA (MHH_c04580); succinate dehydrogenase iron-sulfur subunit: frdB (MHH_c04570); succinate dehydrogenase subunit C: frdC (MHH_c04560); succinate dehydrogenase subunit D: frdD (MHH_c04550).
- Pyruvate => Acetyl-CoA. Acetyl-CoA + Formate <=> CoA + Pyruvate (R00212, EC 2.3.1.54). Catalysed by formate C-acetyltransferase: pflB (MHH_c11930).
- Pyruvate => (S)-2-Acetolactate. (S)-2-Acetolactate + CO2 <=> 2 Pyruvate (R00226, EC 2.2.1.6). Catalysed by acetolactate synthase I/II/III large subunit: ilvG (MHH_c11090), ilvI (MHH_c20530); acetolactate synthase I/III small subunit: ilvH (MHH_c20540); acetolactate synthase II small subunit: ilvM (MHH_c11080).
- Butanal => Butanoyl-CoA. Butanal + CoA + NAD+ <=> Butanoyl-CoA + NADH + H+ (R01172, EC 1.2.1.10). Catalysed by acetaldehyde dehydrogenase / alcohol dehydrogenase: adhE (MHH_c26180).
- Glutaconyl-1-CoA => Crotonoyl-CoA. Glutaconyl-1-CoA <=> Crotonoyl-CoA + CO2 (R03028, EC 1.3.8.6, 7.2.4.5). Catalysed by carboxybiotin decarboxylase: oadB (MHH_c10410).
